Cardiolipin Biosynthesis CL(16:0/22:5(7Z,10Z,13Z,16Z,19Z)/20:5(5Z,8Z,11Z,14Z,17Z)/20:5(5Z,8Z,11Z,14Z,17Z)) (SMP0208102)

Organism: Homo sapiens
Category: Metabolite Pathway / Metabolic

Description:
Cardiolipin (CL) is an important component of the inner mitochondrial membrane where it constitutes about 20% of the total lipid composition. It is essential for the optimal function of numerous enzymes that are involved in mitochondrial energy metabolism (Wikipedia). Cardiolipin biosynthesis occurs mainly in the mitochondria, but there also exists an alternative synthesis route for CDP-diacylglycerol that takes place in the endoplasmic reticulum. This second route may supplement this pathway. All membrane-localized enzymes are coloured dark green in the image. First, dihydroxyacetone phosphate (or glycerone phosphate) from glycolysis is used by the cytosolic enzyme glycerol-3-phosphate dehydrogenase [NAD(+)] to synthesize sn-glycerol 3-phosphate. Second, the mitochondrial outer membrane enzyme glycerol-3-phosphate acyltransferase esterifies an acyl-group to the sn-1 position of sn-glycerol 3-phosphate to form 1-acyl-sn-glycerol 3-phosphate (lysophosphatidic acid or LPA). Third, the enzyme 1-acyl-sn-glycerol-3-phosphate acyltransferase converts LPA into phosphatidic acid (PA or 1,2-diacyl-sn-glycerol 3-phosphate) by esterifying an acyl-group to the sn-2 position of the glycerol backbone. PA is then transferred to the inner mitochondrial membrane to continue cardiolipin synthesis. Fourth, magnesium-dependent phosphatidate cytidylyltransferase catalyzes the conversion of PA into CDP-diacylglycerol. Fifth, CDP-diacylglycerol--glycerol-3-phosphate 3-phosphatidyltransferase synthesizes phosphatidylglycerophosphate (PGP). Sixth, phosphatidylglycerophosphatase and protein-tyrosine phosphatase dephosphorylates PGP to form phosphatidylglycerol (PG). Last, cardiolipin synthase catalyzes the synthesis of cardiolipin by transferring a phosphatidyl group from a second CDP-diacylglycerol to PG. It requires a divalent metal cation cofactor.

Reactions among these elements:
1. Dihydroxyacetone phosphate + NADH => Glycerol 3-phosphate + NAD; enzyme: Glycerol-3-phosphate dehydrogenase [NAD(+)], cytoplasmic (GPD1)
2. LysoPA(16:0/0:0) + Clupanodonoyl-CoA => PA(16:0/22:5(7Z,10Z,13Z,16Z,19Z)) + Coenzyme A; enzyme: 1-Acyl-sn-glycerol-3-phosphate acyltransferase epsilon (AGPAT5)
3. Cytidine triphosphate + PA(16:0/22:5(7Z,10Z,13Z,16Z,19Z)) => Pyrophosphate + CDP-DG(16:0/22:5(7Z,10Z,13Z,16Z,19Z)); enzyme: Phosphatidate cytidylyltransferase 2 (CDS2)
4. CDP-DG(16:0/22:5(7Z,10Z,13Z,16Z,19Z)) + Glycerol 3-phosphate => PGP(16:0/22:5(7Z,10Z,13Z,16Z,19Z)) + Cytidine monophosphate; enzyme: CDP-diacylglycerol--glycerol-3-phosphate 3-phosphatidyltransferase, mitochondrial (PGS1)

Proteins:
Glycerol-3-phosphate dehydrogenase [NAD(+)], cytoplasmic (GPD1, P21695); 1-Acyl-sn-glycerol-3-phosphate acyltransferase epsilon (AGPAT5, Q9NUQ2); Phosphatidate cytidylyltransferase 2 (CDS2, O95674); CDP-diacylglycerol--glycerol-3-phosphate 3-phosphatidyltransferase, mitochondrial (PGS1, Q32NB8); Phosphatidylglycerophosphatase and protein-tyrosine phosphatase 1 (PTPMT1, Q8WUK0); Cardiolipin synthase (CRLS1, Q9UJA2); Glycerol-3-phosphate acyltransferase

Genes in the diagram:
GPAM

Metabolites:
CDP-DG(16:0/22:5(7Z,10Z,13Z,16Z,19Z)); CDP-DG(20:5(5Z,8Z,11Z,14Z,17Z)/20:5(5Z,8Z,11Z,14Z,17Z)); Clupanodonoyl-CoA; Coenzyme A; Cytidine monophosphate; Cytidine triphosphate; Dihydroxyacetone phosphate; Glycerol 3-phosphate; Hydrogen Ion; LysoPA(16:0/0:0); NAD; NADH; PA(16:0/22:5(7Z,10Z,13Z,16Z,19Z)); PG(16:0/16:0); PGP(16:0/22:5(7Z,10Z,13Z,16Z,19Z)); Phosphate; Pyrophosphate; Water

References:
PMID 16678169, PMID 21173190, PMID 22409430, PMID 18238778, PMID 16460752, PMID 24549054, PMID 7772607, PMID 14702039, PMID 17974005